Pseudomonas_aeruginosa_F30658_SEED_model (liaochen1988/Source_code_for_Pseudomonas_Metabolomics_Paper): Primary bile acid biosynthesis
Organism: Pseudomonas aeruginosa
7 reactions and 10 genes.
The model file names no subsystems; reactions are grouped by the subsystem or pathway that their identifiers have in BiGG, VMH, KEGG or MetaCyc, so a group may be only a fragment of its pathway.

- H2O + Taurochenodeoxycholate <=> Taurine + Chenodiol in the cytosol_0. chenodeoxycholoyltaurine amidohydrolase (EC 3.5.1.24, 3.5.1.74), encoded by fig|287.6614.peg.6920 or fig|287.6614.peg.6156 or fig|287.6614.peg.5006 or fig|287.6614.peg.6866.
- H2O + Taurocholate <=> Taurine + Cholate in the cytosol_0. Taurocholate amidohydrolase (EC 3.5.1.24), encoded by fig|287.6614.peg.6866 or fig|287.6614.peg.5006 or fig|287.6614.peg.6156 or fig|287.6614.peg.6920.
- H2O + Choloyl-CoA <=> CoA + 2 H+ + Cholate in the cytosol_0. choloyl-CoA hydrolase (EC 3.1.2.27), encoded by fig|287.6614.peg.5073.
- H2O + Glycocholate <=> Glycine + Cholate in the cytosol_0. Glycocholate amidohydrolase (EC 3.5.1.24), encoded by fig|287.6614.peg.6866 or fig|287.6614.peg.6156 or fig|287.6614.peg.5006 or fig|287.6614.peg.6920.
- H2O + Glycochenodeoxycholate <=> Glycine + Chenodiol in the cytosol_0. Glycochenodeoxycholate amidohydrolase (EC 3.5.1.24), encoded by fig|287.6614.peg.6866 or fig|287.6614.peg.6920 or fig|287.6614.peg.5006 or fig|287.6614.peg.6156.
- NAD + 3alpha,7alpha,12alpha,24-Tetrahydroxy-5beta-cholestanoyl-CoA <=> NADH + H+ + 3alpha,7alpha,12alpha-Trihydroxy-5beta-24-oxocholestanoyl-CoA in the cytosol_0. 3alpha 7alpha 12alpha 24 tetrahydroxy 5beta cholestanoyl CoA NAD oxidoreductase (EC 1.1.1.35), encoded by fig|287.6614.peg.4013 or fig|287.6614.peg.3067 or fig|287.6614.peg.4127 or fig|287.6614.peg.2160 or fig|287.6614.peg.6526.
- NAD + 3alpha,7alpha,24-Trihydroxy-5beta-cholestanoyl-CoA <=> NADH + H+ + 3alpha,7alpha-Dihydroxy-5beta-24-oxocholestanoyl-CoA in the cytosol_0. 3alpha 7alpha 24 trihydroxy 5beta cholestanoyl CoA NAD oxidoreductase (EC 1.1.1.35), encoded by fig|287.6614.peg.3067 or fig|287.6614.peg.4013 or fig|287.6614.peg.4127 or fig|287.6614.peg.2160 or fig|287.6614.peg.6526.